One subsystem of Photobacterium profundum SS9 SEED model (ModelSEED/ProjectNotebooks), a genome-scale metabolic model of Photobacterium profundum SS9: 5 reactions and 6 genes.

1. sedoheptulose 7-phosphate isomerase, EC 5.-.-.-
   Sedoheptulose7-phosphate <-> D-Glycero-D-manno-heptose7-phosphate  (cytosol)
   Genes: (peg.5155) or (peg.5444)

2. D-glycero-D-manno-heptose 7-phosphate kinase, EC 2.7.-.-
   ATP + D-Glycero-D-manno-heptose7-phosphate <-> ADP + D-Glycero-D-manno-heptose1-7-bisphosphate  (cytosol)
   Genes: (peg.2678) or (peg.4975)

3. D-glycero-D-manno-heptose 1,7-bisphosphate phosphatase, EC 3.1.-.-
   H2O + D-Glycero-D-manno-heptose1-7-bisphosphate -> Phosphate + H+ + D-Glycero-D-manno-heptose1-phosphate  (cytosol)
   Genes: peg.5172

4. D-glycero-D-manno-hepose 1-phosphate adenyltransferase, EC 2.7.-.-
   ATP + D-Glycero-D-manno-heptose1-phosphate <-> PPi + ADP-D-glycero-D-manno-heptose  (cytosol)
   Genes: (peg.2678) or (peg.4975)

5. ADP-D-glycero-D-manno-heptose 6-epimerase, EC 5.1.3.20
   ADP-D-glycero-D-manno-heptose <-> ADP-L-glycero-D-manno-heptose  (cytosol)
   Genes: peg.2443

Genes: peg.2678, peg.4975, peg.2443, peg.5172, peg.5155, peg.5444

Subsystem: LOS core oligosaccharide biosynthesis